One subsystem of AGORA2 Helicobacter pylori NQ1707, a genome-scale metabolic model of Helicobacter pylori NQ1707, version 2.01: 10 reactions and 13 genes.
Reactions are grouped by the subsystem they have in other AGORA2 strains.

1. acyl-carrier protein synthase, EC 2.7.8.7
   apoprotein + CoA → acyl carrier protein + H+ + adenosine 3,5-bismonophosphate(4-)  (cytoplasm)
   Genes: HPNQ1707_RS02135

2. 3-methyl-2-oxobutanoate hydroxymethyltransferase, EC 2.1.2.11
   3-methyl-2-oxobutanoate + H2O + 5,10-Methylenetetrahydrofolate → 2-Dehydropantoate + 5,6,7,8-Tetrahydrofolate  (cytoplasm)
   Genes: HPNQ1707_RS00990 or WP_000062730.1

3. 2 dehydropantoate 2 reductase, EC 1.1.1.169
   2-Dehydropantoate + H+ + NADPH ⇌ NADP+ + (R)-Pantoate  (cytoplasm)
   Genes: WP_001207768.1 or HPNQ1707_RS01265

4. pantothenate synthase, EC 6.3.2.1
   beta-alanine + ATP + (R)-Pantoate → AMP + H+ + (R)-Pantothenate + Diphosphate  (cytoplasm)
   Genes: HPNQ1707_RS02365 or WP_001264287.1

5. Pantothenate Kinase, EC 2.7.1.33
   ATP + (R)-Pantothenate → D-4-Phosphopantothenate + ADP + H+  (cytoplasm)
   Genes: HPNQ1707_RS07090

6. Phosphopantothenate-Cysteine Ligase, EC 6.3.2.-, 6.3.2.5
   D-4-Phosphopantothenate + ATP + L-cysteine → N-((R)-4-Phosphopantothenoyl)-L-cysteine + AMP + H+ + Diphosphate  (cytoplasm)
   Genes: HPNQ1707_RS02320

7. Phosphopantothenoylcysteine Decarboxylase, EC 4.1.1.36
   N-((R)-4-Phosphopantothenoyl)-L-cysteine + H+ → CO2 + Pantetheine 4-phosphate  (cytoplasm)
   Genes: HPNQ1707_RS02320 and HPNQ1707_RS02320

8. Phosphopantetheine Adenylyltransferase (Ec 2.7.7.3)
   ATP + H+ + Pantetheine 4-phosphate → Dephospho-CoA + Diphosphate  (cytoplasm)
   Genes: WP_001169242.1 or HPNQ1707_RS06655

9. Dephospho Coenzyme A Kinase, EC 2.7.1.24
   ATP + Dephospho-CoA → ADP + CoA + H+  (cytoplasm)
   Genes: WP_000243300.1 or HPNQ1707_RS02260

10. (R)-4-Phosphopantothenate:L-Cysteine Ligase Ec:6.3.2.5
   D-4-Phosphopantothenate + CTP + L-cysteine → N-((R)-4-Phosphopantothenoyl)-L-cysteine + CMP + H+ + Diphosphate  (cytoplasm)
   Genes: HPNQ1707_RS02320

Subsystem: CoA synthesis